One subsystem of KB1 (AGStecher/OMM12-Resource), a genome-scale metabolic model of Enterococcus faecalis: 6 reactions and 5 genes.

1. lactaldehyde:NADP+ oxidoreductase, EC 1.1.1.283
   NADP + Lactaldehyde <=> H+ + NADPH + 2-Oxopropanal  (cytosol)
   Genes: QQR13436_1 or QQR13508_1

2. Pyruvaldehyde:NAD+ oxidoreductase, EC 1.2.1.22
   H2O + NAD + 2-Oxopropanal => 2 H+ + Pyruvate + NADH  (cytosol)
   Genes: QQR11082_1 or QQR12626_1

3. (S)-Lactaldehyde:NADP+ oxidoreductase, EC 1.1.1.283
   H+ + NADPH + 2-Oxopropanal => NADP + L-Lactaldehyde  (cytosol)
   Genes: QQR13436_1 or QQR13508_1

4. (S)-lactaldehyde:NAD+ oxidoreductase, EC 1.2.1.21
   H2O + NAD + L-Lactaldehyde => 2 H+ + NADH + L-Lactate  (cytosol)
   Genes: QQR11082_1 or QQR12626_1

5. (S)-Lactate:ferricytochrome-c 2-oxidoreductase, EC 1.1.2.3
   2 Cytochrome c3+ + L-Lactate => 2 H+ + Pyruvate + 2 Cytochrome c2+  (cytosol)
   Genes: QQR11846_1

6. lactaldehyde:NADP+ oxidoreductase, EC 1.1.1.283
   NADP + D-Lactaldehyde <=> H+ + NADPH + 2-Oxopropanal  (cytosol)
   Genes: QQR13436_1 or QQR13508_1

Genes: QQR11846_1, QQR11082_1, QQR12626_1, QQR13436_1, QQR13508_1

Subsystem: methylglyoxal degradation V